1261064.4 (emmamglass/Gardnerella_Pangenome): Carbon fixation in photosynthetic organisms
Organism: Gardnerella vaginalis JCP8066
3 reactions and 4 genes.
The model file names no subsystems; reactions are grouped by the subsystem or pathway that their identifiers have in BiGG, VMH, KEGG or MetaCyc, so a group may be only a fragment of its pathway.
Identifiers like gva:HMPREF0424_0902 are KEGG genes, often of other species, which seem to stand in for this genome's matching genes.

- D-fructose-6-phosphate + Glyceraldehyde3-phosphate <-> D-Erythrose4-phosphate + D-Xylulose5-phosphate in the cytosol. Transketolase, Putative (EC 2.2.1.1), encoded by gva:HMPREF0424_0902 or apv:Apar_0129.
- Glycerone-phosphate + D-Erythrose4-phosphate <-> Sedoheptulose 1,7-bisphosphate in the cytosol. Sedoheptulose 1,7-Bisphosphate D-Glyceraldehyde-3-Phosphate-Lyase (EC 4.1.2.-, 4.1.2.13), encoded by gvg:HMPREF0421_20056.
- 6-O-phosphonato-beta-D-fructofuranose + Phosphate -> H2O + Acetylphosphate + D-Erythrose4-phosphate in the cytosol. D-fructose-6-phosphate D-erythrose-4-phosphate-lyase (adding phosphate, acetyl-phosphate-forming) (EC 4.1.2.22), encoded by gva:HMPREF0424_0625.

Genes: gva:HMPREF0424_0902, apv:Apar_0129, gva:HMPREF0424_0625, gvg:HMPREF0421_20056